Fructose and mannose metabolism in an organism or community that the file does not name
Subsystem of bin25.fa_assembly.RAST.mdl (vicru93/Community-scale-metabolic-modelling-in-AD), a genome-scale metabolic model of an organism or community that the file does not name. It holds 4 reactions and 8 genes.
The model file names no subsystems; reactions are grouped by the subsystem or pathway that their identifiers have in BiGG, VMH, KEGG or MetaCyc, so a group may be only a fragment of its pathway.

reaction | equation | compartment | EC | gene rule | PMID
rxn00642_c0: GDP-mannose 4,6-hydro-lyase (GDP-4-dehydro-6-deoxy-D-mannose-forming) | GDP-mannose => H2O + GDP-4-dehydro-D-rhamnose | cytosol | 4.2.1.47 | bin25.fa_assembly.RAST.CDS.706_mRNA and bin25.fa_assembly.RAST.CDS.706 | -
rxn03962_c0: GDP-L-fucose:NADP+ 4-oxidoreductase (3,5-epimerizing) | NADP + GDP-L-fucose <=> NADPH + H+ + GDP-4-dehydro-D-rhamnose | cytosol | 1.1.1.271 | bin25.fa_assembly.RAST.CDS.705_mRNA and bin25.fa_assembly.RAST.CDS.705 | -
rxn01870_c0: D-Fructose 1-phosphate D-glyceraldehyde-3-phosphate-lyase | D-fructose-1-phosphate <=> Glycerone-phosphate + D-Glyceraldehyde | cytosol | 4.1.2.13 | bin25.fa_assembly.RAST.CDS.1883 and bin25.fa_assembly.RAST.CDS.1883_mRNA | -
rxn05646_c0: L-rhamnose transport via proton symport | H+ [extracellular space] + L-Rhamnose [extracellular space] <=> H+ [cytosol] + L-Rhamnose [cytosol] | several | - | bin25.fa_assembly.RAST.CDS.617_mRNA and bin25.fa_assembly.RAST.CDS.617 | -